Path2Models BMID000000142078: Streptomycin biosynthesis
Organism: Dehalococcoides mccartyi BTF08
3 reactions and 3 genes.
The model assigns no subsystems; reactions are grouped by the KEGG pathway of their KEGG reaction, so a group may be only a fragment of its pathway. Arrows are two-way because the pipeline did not curate directions.

reaction | equation | compartment | EC | gene rule | PMID
ATP:D-glucose 6-phosphotransferase | H(+) + beta-D-glucose 6-phosphate(2-) + ADP <=> ATP + D-glucopyranose | intracellular | 2.7.1.1, 2.7.1.2 | btf_47 | -
1D-myo-inositol-3-phosphate lyase (isomerizing) | beta-D-glucose 6-phosphate(2-) <=> 1D-myo-inositol 3-phosphate(2-) | intracellular | 5.5.1.4 | btf_928 | -
dTTP:alpha-D-glucose-1-phosphate thymidylyltransferase | H(+) + diphosphate(3-) + dTDP-alpha-D-glucose <=> H(+) + dTTP(3-) + alpha-D-glucose 1-phosphate(2-) | intracellular | 2.7.7.24, 2.7.7.33 | btf_493 | -